lane122s000601_bin.6.o (franciscozorrilla/soil_auxo), a genome-scale metabolic model of an organism or community that the file does not name: subsystems with one or two reactions
The model file names no subsystems; reactions are grouped by the subsystem or pathway that their identifiers have in BiGG, VMH, KEGG or MetaCyc, so a group may be only a fragment of its pathway.

Pantothenate and CoA biosynthesis
- 2-Dehydropantoate <-> 3-Methyl-2-oxobutanoate + Formaldehyde in the cytosol. 2-dehydropantoate formaldehyde-lyase (3-methyl-2-oxobutanoate-forming) (EC 2.1.2.11, 4.1.2.12), no gene assigned.

Ubiquinone and other terpenoid-quinone biosynthesis
- 2-Oxoglutarate + H+ + Isochorismate <-> 2-Succinyl-6-hydroxy-2,4-cyclohexadiene-1-carboxylate + CO2 + Pyruvate in the cytosol. 2 succinyl 6 hydroxy 2 4 cyclohexadiene 1 carboxylate synthase (EC 2.2.1.9, 2.5.1.64, 4.1.1.71, 4.1.3.-, 4.2.99.20), no gene assigned.

PHAs Metabolism
- (R)-3-Hydroxyoctanoyl-[acyl-carrier protein] + CoA <-> Acyl carrier protein + (R)-Hydroxyoctanoyl-CoA in the cytosol. 3 Hydroxyacyl ACPCoA Transacylase, no gene assigned.
- (R)-Hydroxyoctanoyl-CoA <-> H2O + Trans-Oct-2-enoyl-CoA in the cytosol. 3 hydroxyacyl Coa dehydratase   3R  3 hydroxyoctanoyl CoA, no gene assigned.

Aromatic Compounds Degradation, B Ketoadipate pathway
- 3-Oxoadipate + Succinyl-CoA -> 3-Oxoadipyl-CoA + Succinate in the cytosol. 3-oxoadipate CoA-transferase (EC 2.8.3.6), no gene assigned.

Benzoate degradation
- CoA + 3-Oxoadipyl-CoA -> Acetyl-CoA + Succinyl-CoA in the cytosol. 3-oxoadipyl-CoA thiolase (EC 2.3.1.16, 2.3.1.174), encoded by k141_530566_flag_1_multi_3_0000_len_4226_5.

Transport, ABC system
- 5-Aminopentanoate [periplasm] + ATP [cytosol] + H2O [cytosol] -> 5-Aminopentanoate [cytosol] + ADP [cytosol] + H+ [cytosol] + Phosphate [cytosol]. D amino valeric acid transport via ABC system  periplasm, no gene assigned.

Alanine, aspartate and glutamate metabolism
- 4-Aminobutanoate + Glyoxylate -> Glycine + Succinic semialdehyde in the cytosol. A4GA, no gene assigned.
- H+ + Malonate semialdehyde <-> Acetaldehyde + CO2 in the cytosol. MSADC, no gene assigned.

Fructose and mannose metabolism
- ATP + D-Galactose -> ADP + D-Galactose 6-phosphate + H+ in the cytosol. A6PAG, no gene assigned.
- NAD+ + D-Sorbitol -> D-Fructose + H+ + NADH in the cytosol. D sorbitol dehydrogenase  D fructose producing (EC 1.1.1.14, 1.1.1.15), encoded by k141_612644_flag_1_multi_3_0000_len_9603_4.

Aminosugars metabolism
- N-Acetyl-D-glucosamine 6-phosphate <-> N-Acetyl-D-glucosamine 1-phosphate in the cytosol. Phosphoacetylglucosamine mutase (EC 5.4.2.3), no gene assigned.

Alternate Carbon, Butanediol Metabolism
- R Acetoin + CoA + NAD+ -> Acetaldehyde + Acetyl-CoA + H+ + NADH in the cytosol. Acetoin dehydrogenase, encoded by k141_523017_flag_1_multi_3_0000_len_1799_2.

Nucleotides
- DAMP + DATP <-> 2 DADP in the cytosol. Adenylate kinase (d form), no gene assigned.

Coenzymes and prosthetic groups
- 5-amino-1-(5-phospho-D-ribosyl)imidazole + H2O -> 4-Amino-5-hydroxymethyl-2-methylpyrimidine + Glycolaldehyde + 0.5 O2 + Phosphate in the cytosol. 4 amino 5 hydroxymethyl 2 methylpyrimidine synthetase, encoded by k141_632350_flag_1_multi_3_0000_len_1777_1.

Purine metabolism (De novo)
- 5-amino-1-(5-phospho-D-ribosyl)imidazole + ATP + CO2 + H2O -> 5-amino-1-(5-phospho-D-ribosyl)imidazole-4-carboxylate + ADP + 2 H+ + Phosphate in the cytosol. Phosphoribosylaminoimidazole carboxylase  ATP dependent, encoded by k141_559748_flag_1_multi_3_0000_len_2727_4 and k141_9884_flag_1_multi_4_0000_len_3563_2.
- ATP + Glycine + 5-Phospho-beta-D-ribosylamine <-> ADP + N1-(5-Phospho-D-ribosyl)glycinamide + H+ + Phosphate in the cytosol. Phosphoribosylamine---glycine ligase (EC 6.3.4.13), no gene assigned.

IMP Biosynthesis
- 5-amino-1-(5-phospho-D-ribosyl)imidazole + CO2 <-> 5-amino-1-(5-phospho-D-ribosyl)imidazole-4-carboxylate + H+ in the cytosol. Phosphoribosylaminoimidazole carboxylase (EC 4.1.1.21), encoded by k141_559748_flag_1_multi_3_0000_len_2727_4 and k141_9884_flag_1_multi_4_0000_len_3563_2.

Glycerolipid metabolism
- D-Glyceraldehyde + H+ + NADPH <-> Glycerol + NADP+ in the cytosol. Alcohol dehydrogenase  glycerol  NADP (EC 1.1.1.2, 1.1.1.21, 1.1.1.372, 1.1.1.72), encoded by k141_29544_flag_1_multi_4_0000_len_3559_3 or k141_54763_flag_1_multi_3_0000_len_2246_2.
- D-Glyceraldehyde + H2O + NAD+ -> (R)-Glycerate + 2 H+ + NADH in the cytosol. D-Glyceraldehyde dehydrogenase (EC 1.2.1.3), encoded by k141_243575_flag_1_multi_3_0000_len_5041_4.

1 2 Propanediol Catabolism
- H+ + NADH + Propanal <-> NAD+ + 1-Propanol in the cytosol. Alcohol dehydrogenase Propanal (EC 1.1.1.1, 1.1.1.2, 1.1.1.202, 1.1.1.21, 1.1.1.51), encoded by k141_384466_flag_1_multi_4_0000_len_7788_5.

Redox Metabolism
- Formaldehyde + H2O + NAD+ -> Formate + 2 H+ + NADH in the cytosol. Aldehyde dehydrogenase  formaldehyde  NAD (EC 1.2.1.46), encoded by k141_243575_flag_1_multi_3_0000_len_5041_4.

Lysine degradation
- H2O + (S)-Methylmalonate semialdehyde + NAD+ <-> 2 H+ + Methylmalonate + NADH in the cytosol. ALDH_1, no gene assigned.

Cofactor and Prosthetic Group Biosynthesis, Pantothenate and CoA Biosynthesis
- ATP + H+ + Pantetheine 4'-phosphate -> Dephospho-CoA + Diphosphate in the cytosol. ATP:pantetheine-4'-phosphate adenylyltransferase (EC 2.7.7.3), no gene assigned.

ATP-driven transport
- L-Arginine [extracellular space] + ATP [cytosol] + H2O [cytosol] -> ADP [cytosol] + L-Arginine [cytosol] + H+ [cytosol] + Phosphate [cytosol]. L-arginine transport via ABC system (EC 3.6.3.21), encoded by k141_499106_flag_1_multi_3_0000_len_7172_5.
- ATP [cytosol] + H2O [cytosol] + L-Threonine [extracellular space] -> ADP [cytosol] + H+ [cytosol] + Phosphate [cytosol] + L-Threonine [cytosol]. L-threonine transport via ABC system, encoded by k141_408547_flag_1_multi_1_0000_len_1740_2.

ROS Detoxification
- 2 Hydrogen peroxide -> 2 H2O + O2 in the cytosol. Catalase (EC 1.11.1.21, 1.11.1.6), encoded by k141_611171_flag_1_multi_3_0000_len_2141_1 or k141_625736_flag_1_multi_4_0000_len_2976_1.
- 2 H+ + 2 Superoxide anion -> Hydrogen peroxide + O2 in the cytosol. Superoxide dismutase (EC 1.15.1.1), encoded by k141_218800_flag_1_multi_2_0000_len_2375_1 or k141_376146_flag_1_multi_4_0000_len_2005_2.

Purine metabolism
- ATP + Deoxyadenosine -> ADP + DAMP + H+ in the cytosol. Deoxyadenosine kinase (EC 2.7.1.145, 2.7.1.74, 2.7.1.76), no gene assigned.

Glyoxylate and dicarboxylate metabolism
- 4 Hydroxy 2 oxoglutarate <-> Glyoxylate + Pyruvate in the cytosol. 2-dehydro-3-deoxy-phosphogluconate aldolase (EC 4.1.3.16, 4.1.3.42), encoded by k141_85518_flag_1_multi_3_0000_len_5726_6.
- Glyoxylate + H2O + NAD+ -> 2 H+ + NADH + Oxalate in the cytosol. Glyoxylate oxidase, encoded by k141_243575_flag_1_multi_3_0000_len_5041_4.

One carbon pool by folate
- 7,8-Dihydrofolate + H+ + NADH -> NAD+ + 5,6,7,8-Tetrahydrofolate in the cytosol. Dihydrofolate reductase (NAD+) (EC 1.5.1.3), no gene assigned.
- S Aminomethyldihydrolipoylprotein CH6NS2X + 5,6,7,8-Tetrahydrofolate -> Dihydrolipolprotein H2S2X + 5,10-Methylenetetrahydrofolate + Ammonium in the cytosol. Glycine cleavage complex (EC 2.1.2.10), no gene assigned.

Glyoxylate Metabolism
- Dehydroglycine + H2O + H+ -> Glyoxylate + Ammonium in the cytosol. Dehydroglycine Hydratase, spontaneous (no gene).

Folate biosynthesis
- Dihydroneopterin -> 2 Amino 4 hydroxy 6 hydroxymethyl 7 8 dihydropteridine + Glycolaldehyde in the cytosol. Dihydroneopterin aldolase, encoded by k141_518521_flag_1_multi_3_0000_len_3752_2.
- 2 Amino 4 hydroxy 6 hydroxymethyl 7 8 dihydropteridine + 4-Aminobenzoate -> Dihydropteroate + H2O in the cytosol. Dihydropteroate synthase, encoded by k141_518521_flag_1_multi_3_0000_len_3752_3.

Pyrimidine Biosynthesis
- NADH + Orotate + H+ -> (S)-Dihydroorotate + NAD+ in the cytosol. Dihydoorotic acid dehydrogenase (EC 1.3.1.14), no gene assigned.

Pyrimidine catabolism
- 5,6-dihydrouracil + H2O -> N-Carbamoyl-beta-alanine + H+ in the cytosol. Dihydropyrimidinase (5,6-dihydrouracil) (EC 3.5.2.2), encoded by k141_574651_flag_1_multi_2_0000_len_1707_1.
- N-Carbamoyl-beta-alanine + H2O + 2 H+ -> Beta-Alanine + CO2 + Ammonium in the cytosol. B-ureidopropionase (EC 3.5.1.6), no gene assigned.

Pyrimidine metabolism (De novo)
- N-Carbamoyl-L-aspartate + H+ <-> (S)-Dihydroorotate + H2O in the cytosol. DHR_1, no gene assigned.

Alternate Carbon and Nitrogen source, D Amino acids Metabolism
- L-Methionine <-> D-Methionine in the cytosol. Methionine racemase, no gene assigned.

Iron uptake and metabolism
- Iron (Fe3+) + Pyoverdine P putida specific <-> Ferrypyoverdine P putida KT2440 specific in the extracellular space. Ferripyoverdine complex formation  P putida KT2440 specific, spontaneous (no gene).

Membrane bioenergetics
- FMN C17H19N4O9P + H+ + NADPH -> Flavin mononucleotide reduced C17H21N4O9P + NADP+ in the cytosol. FMN reductase  NADPH dependent, no gene assigned.

Galactose metabolism
- Alpha-D-Galactose 1-phosphate + H+ + UTP <-> Diphosphate + UDPgalactose in the cytosol. Galactose 1 phosphate uridylyltransferase (EC 2.7.7.10, 2.7.7.64), no gene assigned.

Vitamin B12 and protoheme metabolism
- Adenosyl cobinamide + GTP <-> Adenosyl cobinamide phosphate + GDP + H+ in the cytosol. GDOCBIK, no gene assigned.

Alternate Carbon, Ascorbate and Aldarate Metabolism
- D-Glucuronate + H2O + NAD+ <-> D-Glucarate + 2 H+ + NADH in the cytosol. Glucoronate dehydrogenase, no gene assigned.

Glutathione metabolism
- 2 Reduced glutathione + Hydrogen peroxide -> Oxidized glutathione + 2 H2O in the cytosol. Glutathione peridoxase (EC 1.11.1.9), encoded by k141_250290_flag_1_multi_3_0000_len_3093_3.
- Reduced glutathione + H2O -> Cys Gly + L-Glutamate in the cytosol. Glutathione hydralase (periplasmic) (EC 3.4.19.13), no gene assigned.

Terpenoid backbone biosynthesis
- Hydroxymethylglutaryl CoA -> Acetoacetate + Acetyl-CoA in the cytosol. Hydroxymethylglutaryl-CoA lyase (EC 4.1.3.4), encoded by k141_584391_flag_1_multi_4_0000_len_2823_2.

Sulfite metabolism
- Mercaptopyruvate + Sulfite -> Pyruvate + Thiosulfate in the cytosol. 3-Mercaptopyruvate:Cyanide Sulfurtransferase, no gene assigned.

Energy Metabolism
- Hydrogen [cytosol] + 2 H+ [cytosol] + Menaquinone 8 [cytosol] -> 2 H+ [extracellular space] + Menaquinol 8 [cytosol]. Hydrogenase (menaquinone8: 2 protons), no gene assigned.

Fatty acid elongation
- Acetyl-CoA + 20 H+ + 7 Malonyl CoA + 14 NADPH -> 7 CO2 + 8 CoA + 6 H2O + Hexadecanoate (n-C16:0) + 14 NADP+ in the cytosol. B-ketoacyl synthetase (palmitate, n-C16:0) (EC 2.3.1.41, 2.3.1.85), encoded by (k141_493049_flag_1_multi_3_0000_len_3682_2 and k141_493049_flag_1_multi_3_0000_len_3682_5 and k141_56918_flag_1_multi_3_0000_len_3033_4) or (k141_195249_flag_1_multi_2_0000_len_3224_2 and k141_493049_flag_1_multi_3_0000_len_3682_2 and k141_493049_flag_1_multi_3_0000_len_3682_5 and k141_56918_flag_1_multi_3_0000_len_3033_4).

Channel-type facilitator
- H+ [extracellular space] + Potassium [cytosol] -> H+ [cytosol] + Potassium [extracellular space]. Potassium transport out via proton antiport, encoded by k141_294862_flag_1_multi_4_0000_len_2833_1 or k141_294862_flag_1_multi_4_0000_len_2833_3.

Starch and sucrose metabolism
- H2O + Maltose -> 2 D-Glucose in the cytosol. Alpha glucosidase (EC 3.2.1.20), encoded by k141_232048_flag_1_multi_2_0000_len_5125_4.

Inositol phosphate metabolism
- D-Glucose 6-phosphate -> 1D-myo-Inositol 1-phosphate in the cytosol. Myo Inositol 1 phosphate synthase (EC 5.5.1.4), no gene assigned.

NAD Metabolism
- ATP + Deamino-NAD+ + L-Glutamine + H2O -> AMP + L-Glutamate + H+ + NAD+ + Diphosphate in the cytosol. Nicotinate-mononucleotide adenylyltransferase (EC 6.3.5.1), encoded by k141_667358_flag_1_multi_2_0000_len_1858_1.
- H2O + NMN -> Phosphate + N Ribosylnicotinamide in the cytosol. Nicotinamide ribonucleotide phosphohydrolase (EC 3.1.3.-, 3.1.3.5), encoded by k141_47564_flag_1_multi_3_0000_len_3643_1.

Other
- H+ + Ammonia <-> Ammonium in the cytosol. Ammomnium proton dissociation, spontaneous (no gene).

Biomass and maintenance functions
- ATP + H2O -> ADP + H+ + Phosphate in the cytosol. Nucleoside-triphosphatase (ATP) (EC 3.6.1.15, 3.6.1.3, 3.6.1.5, 3.6.1.8, 3.6.3.1, 3.6.3.10, 3.6.3.11, 3.6.3.12, 3.6.3.14, 3.6.3.15, 3.6.3.16, 3.6.3.17, 3.6.3.18, 3.6.3.19, 3.6.3.2, 3.6.3.20, 3.6.3.21, 3.6.3.22, 3.6.3.23, 3.6.3.24, 3.6.3.25, 3.6.3.26, 3.6.3.27, 3.6.3.28, 3.6.3.29, 3.6.3.3, 3.6.3.30, 3.6.3.31, 3.6.3.32, 3.6.3.33, 3.6.3.34, 3.6.3.35, 3.6.3.36, 3.6.3.37, 3.6.3.38, 3.6.3.39, 3.6.3.4, 3.6.3.40, 3.6.3.41, 3.6.3.42, 3.6.3.43, 3.6.3.44, 3.6.3.46, 3.6.3.47, 3.6.3.48, 3.6.3.49, 3.6.3.5, 3.6.3.50, 3.6.3.51, 3.6.3.52, 3.6.3.53, 3.6.3.54, 3.6.3.6, 3.6.3.7, 3.6.3.8, 3.6.3.9, 3.6.4.1, 3.6.4.10, 3.6.4.11, 3.6.4.12, 3.6.4.13, 3.6.4.2, 3.6.4.3, 3.6.4.4, 3.6.4.5, 3.6.4.6, 3.6.4.7, 3.6.4.8, 3.6.4.9), encoded by k141_437100_flag_1_multi_2_0000_len_5370_1.
- ATP + H2O -> ADP + H+ + Phosphate in the cytosol. ATP maintenance requirement (EC 3.6.1.15, 3.6.1.3, 3.6.1.5), no gene assigned.

TCA cycle
- ATP + Bicarbonate + Pyruvate -> ADP + H+ + Oxaloacetate + Phosphate in the cytosol. Pyruvate carboxylase (EC 6.4.1.1), encoded by k141_119370_flag_1_multi_3_0000_len_3408_2 or k141_540594_flag_1_multi_3_0000_len_1881_3.

Vitamin B6 metabolism
- Pyridoxamine + Pyruvate <-> L-Alanine + Pyridoxal in the cytosol. Pyridoxamine-pyruvic transaminase, no gene assigned.
- O2 + Pyridoxine -> Hydrogen peroxide + Pyridoxal in the cytosol. Pyridoxine oxidase (EC 1.1.3.12, 1.4.3.5), no gene assigned.

Nucleotides and nucleic acids
- ATP + N2-Formyl-N1-(5-phospho-D-ribosyl)glycinamide + L-Glutamine + H2O -> ADP + 2-(Formamido)-N1-(5-phospho-D-ribosyl)acetamidine + L-Glutamate + 2 H+ + Phosphate in the cytosol. Phosphoribosylformylglycinamidine synthase (EC 6.3.5.3), encoded by k141_389792_flag_1_multi_3_0000_len_2284_1.
- 2 H2O + O2 + Urate -> Allantoin + CO2 + Hydrogen peroxide in the cytosol. Uricase (EC 1.7.3.3), encoded by k141_254093_flag_1_multi_1_0000_len_1850_1.

Alternate Carbon and Nitrogen source, Amines and Polyamines Metabolism
- Putrescine + Pyruvate -> 4-Aminobutanal + L-Alanine in the cytosol. Putrescine Transaminase  pyruvate, no gene assigned.

Glycogen and sucrose metabolism
- H2O + Sucrose 6-phosphate -> Phosphate + Sucrose in the cytosol. Sucrose-phosphate phosphatase (EC 3.1.3.24), no gene assigned.

Oxidoreduction of electron transfer metabolites
- H+ + NADPH + Succinyl-CoA <-> CoA + NADP+ + Succinic semialdehyde in the cytosol. Succinyl-coA reductase (NADPH) (EC 1.2.1.76), no gene assigned.

Thiamine metabolism
- H2O + Thiamin monophosphate -> Phosphate + Thiamin in the cytosol. Thiamin phosphatase (EC 3.1.3.2), no gene assigned.

Transport of unknown mechanism
- Thiamin [extracellular space] <-> Thiamin [cytosol]. Thiamine transprot (passive - red blood cell), no gene assigned.
- Fumarate [extracellular space] <-> Fumarate [cytosol]. Fumarate transport via diffusion (reversible), no gene assigned.

Tryptophan metabolism
- 2-Oxoglutarate + L-Tryptophan <-> L-Glutamate + Indolepyruvate in the cytosol. Tryptophan transaminase (EC 2.6.1.27), encoded by k141_521493_flag_1_multi_3_0000_len_1769_1 or k141_529350_flag_1_multi_4_0000_len_2572_1.

Xylan Metabolism
- 2 H2O + Xylotriose <-> 3 D-Xylose in the cytosol. Exo-xylosidase, no gene assigned.